crocetin biosynthesis in an organism or community that the file does not name
Subsystem of metaCycRxns (SysBioChalmers/RAVEN), a genome-scale metabolic model of an organism or community that the file does not name. It holds 5 reactions.

1. RXN-15979
   Zeaxanthin + O2 -> (3R)-3-hydroxy-8'-apo-beta-caroten-8'-al + (3S)-3-hydroxycyclocitral

2. RXN-15980
   (3R)-3-hydroxy-8'-apo-beta-caroten-8'-al + O2 -> (2E,4E,6E,8E,10E,12E,14E)-2,6,11,15-tetramethylhexadeca-2,4,6,8,10,12,14-heptaenedial + (3S)-3-hydroxycyclocitral

3. RXN-8470
   2 an oxidized electron carrier + (2E,4E,6E,8E,10E,12E,14E)-2,6,11,15-tetramethylhexadeca-2,4,6,8,10,12,14-heptaenedial + 2 H2O -> Crocetin + 2 A(H2) + 2 H+

4. RXN-8477
   UDP-glucose + (3S)-3-hydroxycyclocitral -> Picrocrocin + H+ + UDP

5. RXN-15978
   Picrocrocin + deltaH -> Safranal + D-Glucose